Glycolysis / Gluconeogenesis in Cellulomonas gilvus ATCC 13127
Subsystem of KBase model GCF_000218545.1, a genome-scale metabolic model of Cellulomonas gilvus ATCC 13127. It holds 19 reactions and 26 genes.
The model file names no subsystems; reactions are grouped by the subsystem or pathway that their identifiers have in BiGG, VMH, KEGG or MetaCyc, so a group may be only a fragment of its pathway.

1. D-Glyceraldehyde-3-phosphate:NAD+ oxidoreductase(phosphorylating) (rxn00781_c0), EC 1.2.1.12, 1.2.1.59
   NAD + Phosphate + Glyceraldehyde3-phosphate <-> NADH + H+ + 1,3-Bisphospho-D-glycerate  (cytosol)
   Genes: CELGI_RS08280

2. ATP:3-phospho-D-glycerate 1-phosphotransferase (rxn01100_c0), EC 2.7.2.3
   ATP + 3-Phosphoglycerate <-> ADP + 1,3-Bisphospho-D-glycerate  (cytosol)
   Genes: CELGI_RS08285

3. GTP:oxaloacetate carboxy-lyase (adding GTP;phosphoenolpyruvate-forming) (rxn00305_c0), EC 4.1.1.32
   Oxaloacetate + GTP -> CO2 + GDP + Phosphoenolpyruvate  (cytosol)
   Genes: CELGI_RS03175

4. ATP:pyruvate 2-O-phosphotransferase (rxn00148_c0), EC 2.7.1.40
   ATP + Pyruvate <-> ADP + Phosphoenolpyruvate + H+  (cytosol)
   Genes: CELGI_RS09145

5. 2-phospho-D-glycerate hydro-lyase (phosphoenolpyruvate-forming) (rxn00459_c0), EC 4.2.1.11
   2-Phospho-D-glycerate <-> H2O + Phosphoenolpyruvate  (cytosol)
   Genes: CELGI_RS03210

6. (S)-Lactate:NAD+ oxidoreductase (rxn00499_c0), EC 1.1.1.27
   NAD + L-Lactate <-> NADH + Pyruvate + H+  (cytosol)
   Genes: CELGI_RS10205

7. pyruvate:thiamin diphosphate acetaldehydetransferase (decarboxylating) (rxn00011_c0), EC 1.2.4.1, 2.2.1.6, 4.1.1.1
   Pyruvate + TPP + H+ -> CO2 + 2-Hydroxyethyl-ThPP  (cytosol)
   Genes: (CELGI_RS12015 and CELGI_RS12010) or CELGI_RS06895 or (CELGI_RS15565 and CELGI_RS15570)

8. 2-(alpha-Hydroxyethyl)thiamine diphosphate:lipoamide (rxn02342_c0), EC 1.2.4.1
   Lipoamide + 2-Hydroxyethyl-ThPP <-> TPP + S-Acetyldihydrolipoamide  (cytosol)
   Genes: CELGI_RS06895 or (CELGI_RS15565 and CELGI_RS15570)

9. acetyl-CoA:enzyme N6-(dihydrolipoyl)lysine S-acetyltransferase (rxn01871_c0), EC 2.3.1.12
   Acetyl-CoA + Dihydrolipoamide <-> CoA + S-Acetyldihydrolipoamide  (cytosol)
   Genes: CELGI_RS15560

10. D-glyceraldehyde-3-phosphate aldose-ketose-isomerase (rxn00747_c0), EC 5.3.1.1
   Glyceraldehyde3-phosphate <-> Glycerone-phosphate  (cytosol)
   Genes: CELGI_RS08290

11. 2-Phospho-D-glycerate 2,3-phosphomutase (rxn01106_c0), EC 5.4.2.1, 5.4.2.11, 5.4.2.12
   2-Phospho-D-glycerate <-> 3-Phosphoglycerate  (cytosol)
   Genes: CELGI_RS07865 and CELGI_RS01425 and CELGI_RS01950 and CELGI_RS15555

12. Ethanol:NAD+ oxidoreductase (rxn00543_c0), EC 1.1.1.1, 1.1.1.71
   NAD + Ethanol <-> NADH + H+ + Acetaldehyde  (cytosol)
   Genes: CELGI_RS10505 and CELGI_RS12555

13. Acetaldehyde:NAD+ oxidoreductase (rxn00506_c0), EC 1.2.1.3, 1.2.1.5
   H2O + NAD + Acetaldehyde -> NADH + Acetate + 2 H+  (cytosol)
   Genes: CELGI_RS15480

14. Acetate:CoA ligase (AMP-forming) (rxn00175_c0), EC 6.2.1.1
   ATP + CoA + Acetate <-> PPi + AMP + Acetyl-CoA + H+  (cytosol)
   Genes: CELGI_RS13300

15. alpha-D-Glucose 1-phosphate 1,6-phosphomutase (rxn00704_c0), EC 5.4.2.2, 5.4.2.5
   Glucose-1-phosphate <-> D-glucose-6-phosphate  (cytosol)
   Genes: CELGI_RS00860

16. alpha-D-Glucose 6-phosphate ketol-isomerase (rxn01977_c0), EC 5.1.3.15, 5.3.1.9
   D-glucose-6-phosphate <-> beta-D-Glucose 6-phosphate  (cytosol)
   Genes: CELGI_RS11350

17. beta-D-Glucose 6-phosphate ketol-isomerase (rxn02380_c0), EC 5.3.1.9
   beta-D-Glucose 6-phosphate <-> D-fructose-6-phosphate  (cytosol)
   Genes: CELGI_RS11350

18. ATP:beta-D-glucose 6-phosphotransferase (rxn01169_c0), EC 2.7.1.1, 2.7.1.2
   ATP + beta-D-Glucose <-> ADP + H+ + beta-D-Glucose 6-phosphate  (cytosol)
   Genes: CELGI_RS07250

19. D-glucose 1-epimerase (rxn01171_c0), EC 5.1.3.3
   D-Glucose <-> beta-D-Glucose  (cytosol)
   Genes: CELGI_RS11735 and CELGI_RS15395